Propanoate metabolism in Escherichia coli KTE154
Subsystem of AGORA2 Escherichia coli KTE154, a genome-scale metabolic model of Escherichia coli KTE154, version 2.01. It holds 18 reactions and 33 genes.

1. 2-Hydroxybutyrate:NAD+ Oxidoreductase (2HBO), EC 1.1.1.27
   2-Hydroxybutyrate + NAD+ <-> 2-Oxobutanoate + H+ + NADH  (cytosol)
   Genes: A317_RS08575

2. 2-Oxobutanoate formate lyase (OBTFL), EC 2.3.1.54
   2-Oxobutanoate + CoA -> Formate + Propanoyl-CoA  (cytosol)
   Genes: (A317_RS05880 or A317_RS25555 or A317_RS10425 or A317_RS17525) or A317_RS05880

3. Acylyl-CoA reductase (ACOAR)
   H+ + NADPH + acryloyl-CoA(4-) <-> NADP+ + Propanoyl-CoA  (cytosol)
   Genes: WP_001618765.1

4. 2-Methylcitrate Synthase (MCITS), EC 2.3.3.5
   H2O + Oxaloacetate + Propanoyl-CoA -> 2-methylcitrate(3-) + CoA + H+  (cytosol)
   Genes: (A317_RS15175 or WP_001285927.1) or A317_RS10710

5. 2-methylcitrate dehydratase (MCITD), EC 4.2.1.79
   2-methylcitrate(3-) -> (Z)-but-2-ene-1,2,3-tricarboxylate + H2O  (cytosol)
   Genes: A317_RS15180 or WP_001275861.1

6. 2-methylisocitrate dehydratase (MICITD), EC 4.2.1.99
   (Z)-but-2-ene-1,2,3-tricarboxylate + H2O -> (2S,3R)-3-hydroxybutane-1,2,3-tricarboxylate  (cytosol)

7. methylisocitrate lyase (MCITL2), EC 4.1.3.30
   (2S,3R)-3-hydroxybutane-1,2,3-tricarboxylate <-> Pyruvate + Succinate  (cytosol)
   Genes: A317_RS15170 or WP_000052206.1

8. Malonyl CoA pyruvate carboxytransferase (MALCOAPYRCT)
   Malonyl-CoA + Pyruvate <-> Acetyl-CoA + Oxaloacetate  (cytosol)
   Genes: A317_RS12110

9. S 2 Methyl 3 oxopropanoyl CoA pyruvate carboxyltransferase (PYRCT)
   (S)-methylmalonyl-CoA(5-) + Pyruvate <-> Oxaloacetate + Propanoyl-CoA  (cytosol)
   Genes: A317_RS12110

10. Propanoyl-CoA:acetyl-CoA C-acyltransferase (PPCOACAT)
   choloyl-CoA(4-) + Propanoyl-CoA <-> 3alpha,7alpha,12alpha-trihydroxy-24-oxo-5beta-cholestan-26-oyl-CoA(4-) + CoA  (cytosol)
   Genes: A317_RS15220 or WP_001335915.1

11. Phosphate acetyltransferase (PTA2), EC 2.3.1.8
   phosphate + Propanoyl-CoA -> CoA + Propanoyl phosphate  (cytosol)
   Genes: WP_000086722.1 or A317_RS01605

12. Propionate kinase (PPAKr), EC 2.7.2.1
   ADP + Propanoyl phosphate <-> ATP + Propionate  (cytosol)
   Genes: (A317_RS01600 or A317_RS05885 or WP_000095707.1) or (A317_RS05885 or WP_001295545.1) or (WP_001295545.1 or A317_RS05885)

13. Acetate Coenzyme A Ligase (ADP-Forming) (ACCOAL), EC 6.2.1.13
   ATP + CoA + Propionate -> ADP + phosphate + Propanoyl-CoA  (cytosol)
   Genes: (A317_RS11180 or WP_000078239.1) and (A317_RS15185 or WP_000010276.1)

14. Acetyl Coenzyme A Synthase (Propionate) (ACS2), EC 6.2.1.17
   ATP + CoA + Propionate -> AMP + Propanoyl-CoA + Diphosphate  (cytosol)
   Genes: A317_RS15185 or WP_000010276.1

15. 3-Hydroxypropionate Dehydrogenase (3HPPD), EC 1.1.1.59
   3-hydroxypropionate + NAD+ <-> H+ + 3-oxopropanoate + NADH  (cytosol)
   Genes: A317_RS21375

16. 3-Oxopropanoate:NADP+ oxidoreductase (decarboxylating, CoA-acetylating) (MMSAD5)
   CoA + 3-oxopropanoate + NADP+ <-> H+ + Malonyl-CoA + NADPH  (cytosol)
   Genes: A317_RS07490 or WP_000799956.1

17. Acetoacetyl Coenzyme A:Acetate Coa-Transferase (AACOAT), EC 6.2.1.16
   Acetoacetate + ATP + CoA -> Acetoacetyl-CoA + AMP + Diphosphate  (cytosol)
   Genes: unknown gene and (A317_RS22875 or WP_001295492.1)

18. Methylmalonyl-CoA mutase (MMM2r), EC 5.4.99.2
   Succinyl-CoA <-> (R)-methylmalonyl-CoA(5-)  (cytosol)
   Genes: WP_000073223.1 or A317_RS04815